Oxidative Phosphorylation in Staphylococcus pseudintermedius HKU10-03
Subsystem of KBase model GCF_000185885.1, a genome-scale metabolic model of Staphylococcus pseudintermedius HKU10-03. It holds 10 reactions and 16 genes.
The model file names no subsystems; reactions are grouped by the subsystem or pathway that their identifiers have in BiGG, VMH, KEGG or MetaCyc, so a group may be only a fragment of its pathway.

1. hydrogenase (ubiquinone-8: 2 protons) (rxn10118_c0), EC 1.18.99.1
   2 H+ [cytosol] + H2 [cytosol] + Ubiquinone-8 [cytosol] -> 2 H+ [extracellular space] + Ubiquinol-8 [cytosol]
   Genes: SPSINT_RS04060

2. succinate dehyrdogenase (rxn10126_c0)
   FADH2 + Ubiquinone-8 -> FAD + H+ + Ubiquinol-8  (cytosol)
   Genes: (SPSINT_RS04340 and SPSINT_RS04345) or SPSINT_RS04335

3. quinone reductase (rxn08976_c0), EC 1.6.5.2, 1.6.5.3
   NADH + H+ + 2-Demethylmenaquinone 8 -> NAD + 2-Demethylmenaquinol 8  (cytosol)
   Genes: SPSINT_RS03225 and SPSINT_RS03210

4. lactate oxidation (rxn08792_c0), EC 1.1.2.3
   L-Lactate + Ubiquinone-8 -> Pyruvate + Ubiquinol-8  (cytosol)
   Genes: SPSINT_RS07685 and SPSINT_RS11885 and SPSINT_RS10475

5. Nitrate reductase (Ubiquinol-8) (rxn10120_c0), EC 1.7.99.4
   2 H+ [cytosol] + Nitrate [cytosol] + Ubiquinol-8 [cytosol] -> H2O [cytosol] + 2 H+ [extracellular space] + Nitrite [cytosol] + Ubiquinone-8 [cytosol]
   Genes: SPSINT_RS10515 and SPSINT_RS10510 and SPSINT_RS10525 and SPSINT_RS10520

6. Nitrate reductase (Menaquinol-8) (rxn10121_c0)
   2 H+ [cytosol] + Nitrate [cytosol] + Menaquinol 8 [cytosol] <-> H2O [cytosol] + 2 H+ [extracellular space] + Nitrite [cytosol] + Menaquinone 8 [cytosol]
   Genes: SPSINT_RS10550 or (SPSINT_RS10510 and SPSINT_RS10520 and SPSINT_RS10525 and SPSINT_RS10515)

7. NADH dehydrogenase (menaquinone-8 & 0 protons) (rxn08971_c0), EC 1.6.5.3
   NADH + H+ + Menaquinone 8 -> NAD + Menaquinol 8  (cytosol)
   Genes: SPSINT_RS03225 and SPSINT_RS03210

8. cytochrome oxidase bd (menaquinol-8: 2 protons) (rxn10806_c0)
   0.5 O2 [cytosol] + 2 H+ [cytosol] + Menaquinol 8 [cytosol] -> H2O [cytosol] + 2 H+ [extracellular space] + Menaquinone 8 [cytosol]
   Genes: SPSINT_RS04060 or SPSINT_RS04065 or SPSINT_RS04335

9. glycerol-3-phosphate dehydrogenase (menaquinone-8) (rxn08557_c0), EC 1.1.99.5
   Glycerol-3-phosphate + Menaquinone 8 -> Glycerone-phosphate + Menaquinol 8  (cytosol)
   Genes: SPSINT_RS05260

10. L-Lactate dehydrogenase (menaquinone) (rxn08793_c0), EC 1.1.2.3
   L-Lactate + Menaquinone 8 -> Pyruvate + Menaquinol 8  (cytosol)
   Genes: SPSINT_RS07685 and SPSINT_RS11885 and SPSINT_RS10475